AGORA2 Enterococcus faecalis T10: Pyrimidine synthesis
Organism: Enterococcus faecalis T10
22 reactions and 16 genes.

- 2 ATP + L-glutamine + H2O + Bicarbonate -> 2 ADP + Carbamoyl phosphate + L-glutamate + 2 H+ + phosphate in the cytosol. Carbamoyl-Phosphate Synthase (Glutamine-Hydrolysing) (EC 6.3.5.5), encoded by 1169295.3.1446_1.peg or 1169295.3.1447_4.peg.
- L-aspartate + Carbamoyl phosphate -> N-Carbamoyl-L-aspartate + H+ + phosphate in the cytosol. aspartate carbamoyltransferase (EC 2.1.3.2), encoded by 1169295.3.1449_5.peg.
- (S)-dihydroorotate + H2O <-> N-Carbamoyl-L-aspartate + H+ in the cytosol. Dihydroorotase (EC 3.5.2.3), encoded by 1169295.3.1448_6.peg.
- ATP + L-glutamine + H2O + UTP -> ADP + CTP + L-glutamate + 2 H+ + phosphate in the cytosol. CTP Synthase (Glutamine) (EC 6.3.4.2), encoded by 1169295.3.946_19.peg.
- (S)-dihydroorotate + Fumarate -> Orotate + Succinate in the cytosol. Fumarate dependent DHORD (EC 1.3.98.1), encoded by 1169295.3.1977_8.peg or 1169295.3.294_9.peg.
- Orotate + 5-Phospho-alpha-D-ribose 1-diphosphate -> Orotidine 5-phosphate + Diphosphate in the cytosol. Orotidine-5-phosphate pyrophosphate phosphoribosyltransferase (EC 2.4.2.10), encoded by 1169295.3.1442_13.peg.
- H+ + Orotidine 5-phosphate -> CO2 + UMP in the cytosol. Orotidine-5-Phosphate Decarboxylase (EC 4.1.1.23), encoded by 1169295.3.1443_14.peg.
- ATP + Uridine -> ADP + H+ + UMP in the cytosol. Uridine Kinase (ATP:Uridine) (EC 2.7.1.213, 2.7.1.48), encoded by WMW_RS06445.
- Cytidine + dCTP -> CMP + dCDP + H+ in the cytosol. cytidine kinase (dCTP:Cytidine) (EC 2.7.1.48), encoded by WMW_RS06445.
- Cytidine + dUTP -> CMP + dUDP + H+ in the cytosol. cytidine kinase (dUTP:Cytidine) (EC 2.7.1.48), encoded by WMW_RS06445.
- Cytidine + dATP -> CMP + dADP + H+ in the cytosol. cytidine kinase (dATP:Cytidine) (EC 2.7.1.48), encoded by WMW_RS06445.
- Cytidine + dGTP -> CMP + dGDP + H+ in the cytosol. cytidine kinase (dGTP:Cytidine) (EC 2.7.1.48), encoded by WMW_RS06445.
- Cytidine + dTTP -> CMP + dTDP + H+ in the cytosol. cytidine kinase (dTTP:Cytidine) (EC 2.7.1.48), encoded by WMW_RS06445.
- GTP + Uridine -> GDP + H+ + UMP in the cytosol. uridine kinase (GTP:Uridine) (EC 2.7.1.48), encoded by WMW_RS06445.
- ITP(3-) + Uridine -> H+ + IDP(3-) + UMP in the cytosol. uridine kinase (ITP:Uridine) (EC 2.7.1.48), encoded by WMW_RS06445.
- Uridine + UTP -> H+ + UDP + UMP in the cytosol. uridine kinase (UTP:Uridine) (EC 2.7.1.48), encoded by WMW_RS06445.
- dCTP + Uridine -> dCDP + H+ + UMP in the cytosol. uridine kinase (dCTP:Uridine) (EC 2.7.1.48), encoded by WMW_RS06445.
- dUTP + Uridine -> dUDP + H+ + UMP in the cytosol. uridine kinase (dUTP:Uridine) (EC 2.7.1.48), encoded by WMW_RS06445.
- dATP + Uridine -> dADP + H+ + UMP in the cytosol. uridine kinase (dATP:Uridine) (EC 2.7.1.48), encoded by WMW_RS06445.
- dGTP + Uridine -> dGDP + H+ + UMP in the cytosol. uridine kinase (dGTP:Uridine) (EC 2.7.1.48), encoded by WMW_RS06445.
- dTTP + Uridine -> dTDP + H+ + UMP in the cytosol. uridine kinase (dTTP:Uridine) (EC 2.7.1.48), encoded by WMW_RS06445.
- alpha-D-Ribose 5-phosphate + uracil <-> H2O + Pseudouridine 5-phosphate in the cytosol. yUMP synthetase (EC 4.2.1.70), encoded by (WMW_RS08790 and (WMW_RS15395 or WMW_RS04480)) or (WMW_RS05695 and unknown gene and WMW_RS09740 and WMW_RS10625 and unknown genes.

Genes: 1169295.3.1449_5.peg, 1169295.3.1446_1.peg, 1169295.3.1447_4.peg, 1169295.3.946_19.peg, 1169295.3.1977_8.peg, 1169295.3.294_9.peg, 1169295.3.1448_6.peg, 1169295.3.1443_14.peg, 1169295.3.1442_13.peg, WMW_RS06445, WMW_RS08790, WMW_RS15395, WMW_RS04480, WMW_RS05695, WMW_RS09740, WMW_RS10625